FNEB6-bin-2 (celawson87/reverseEcology): genome-scale metabolic model of an organism or community that the file does not name
File FNEB6-bin-2.xml in the GitHub repository celawson87/reverseEcology.

The model has 893 reactions, 1047 metabolites and 424 genes. Metabolites by compartment: cytosol 1046, extracellular 1.
The model file names no subsystems; reactions are grouped by the subsystem or pathway that their identifiers have in BiGG, VMH, KEGG or MetaCyc, so a group may be only a fragment of its pathway.

Subsystems (reactions, genes):
- Reactions with no subsystem: 298, 132
- Purine metabolism: 42, 35
- Pyrimidine metabolism: 30, 31
- Fatty acid biosynthesis: 26, 15
- Arginine and proline metabolism: 21, 20
- Glycine, serine and threonine metabolism: 21, 28
- Glycolysis / Gluconeogenesis: 19, 27
- Fatty acid elongation: 18, 3
- Phenylalanine, tyrosine and tryptophan biosynthesis: 17, 16
- Histidine metabolism: 14, 17
- Alanine, aspartate and glutamate metabolism: 14, 15
- Nicotinate and nicotinamide metabolism: 12, 11
- Cysteine and methionine metabolism: 12, 14
- Pentose phosphate pathway: 12, 15
- Folate biosynthesis: 11, 7
- Pantothenate and CoA biosynthesis: 11, 12
- Terpenoid backbone biosynthesis: 11, 8
- Fructose and mannose metabolism: 11, 12
- Valine, leucine and isoleucine degradation: 11, 6
- Citrate cycle (TCA cycle): 10, 9
- Valine, leucine and isoleucine biosynthesis: 10, 7
- Tryptophan metabolism: 9, 6
- Vitamin B6 metabolism: 9, 7
- Amino sugar and nucleotide sugar metabolism: 9, 10
- Galactose metabolism: 9, 6
- One carbon pool by folate: 8, 6
- Peptidoglycan biosynthesis: 7, 6
- Propanoate metabolism: 7, 4
- Naphthalene degradation: 7, 5
- Pyruvate metabolism: 7, 10
- Transport: 6, 28
- beta-Alanine metabolism: 6, 10
- Primary bile acid biosynthesis: 6, 2
- Glycerophospholipid metabolism: 6, 4
- Inositol phosphate metabolism: 6, 7
- Anthocyanin biosynthesis: 6, 2
- Glyoxylate and dicarboxylate metabolism: 6, 7
- Ubiquinone and other terpenoid-quinone biosynthesis: 6, 7
- Starch and sucrose metabolism: 5, 7
- Streptomycin biosynthesis: 5, 7
- Pentose and glucuronate interconversions: 5, 6
- Carotenoid biosynthesis: 5, 2
- Fatty Acid Degradation: 5, 7
- Porphyrin and chlorophyll metabolism: 5, 5
- Methane metabolism: 4, 5
- Lysine biosynthesis: 4, 4
- Geraniol degradation: 4, 2
- D-Glutamine and D-glutamate metabolism: 4, 5
- Glycerolipid metabolism: 4, 10
- Sphingolipid metabolism: 3, 2
- alpha-Linolenic acid metabolism: 3, 1
- Chloroalkane and chloroalkene degradation: 3, 5
- Drug metabolism - cytochrome P450: 3, 4
- Lysine degradation: 3, 4
- Phenylalanine metabolism: 3, 4
- Tyrosine metabolism: 3, 6
- Flavone and flavonol biosynthesis: 2, 2
- Limonene and pinene degradation: 2, 1
- Ascorbate and aldarate metabolism: 2, 2
- Riboflavin metabolism: 2, 1
- Carbon fixation in photosynthetic organisms: 2, 3
- Ether lipid metabolism: 2, 1
- D-Arginine and D-ornithine metabolism: 2, 1
- Polycyclic aromatic hydrocarbon degradation: 2, 1
- Butanoate metabolism: 2, 2
- sophoraflavanone G biosynthesis: 2, 2
- Glutathione metabolism: 2, 8
- Steroid biosynthesis: 2, 2
- aerobic respiration I (cytochrome c): 2, 5
- Zeatin biosynthesis: 2, 1
- long-chain fatty acid activation: 2, 1
- Drug metabolism - other enzymes: 2, 3
- Biosynthesis of siderophore group nonribosomal peptides: 1, 1
- superpathway of purines degradation in plants: 1, 1
- homospermidine biosynthesis: 1, 1
- (aminomethyl)phosphonate degradation: 1, 1
- Tropane, piperidine and pyridine alkaloid biosynthesis: 1, 1
- citrate lyase activation: 1, 2
- catechol degradation to beta-ketoadipate: 1, 1
- Clavulanic acid biosynthesis: 1, 1
- succinoglycan biosynthesis: 1, 1
- Indole alkaloid biosynthesis: 1, 1
- Taurine and hypotaurine metabolism: 1, 2
- superpathway of chorismate metabolism: 1, 1
- Nitrogen metabolism: 1, 1
- glycerol degradation V: 1, 2
- heterolactic fermentation: 1, 1
- superpathway of phospholipid biosynthesis II (plants): 1, 1
- ATP biosynthesis: 1, 7
- D-Alanine metabolism: 1, 2
- Caprolactam degradation: 1, 1
- Lipopolysaccharide biosynthesis: 1, 1
- lactose degradation II: 1, 1
- acetoin degradation: 1, 5
- Toluene degradation: 1, 1
- Cyanoamino acid metabolism: 1, 1
- ophiobolin F biosynthesis: 1, 1
- enterobacterial common antigen biosynthesis: 1, 1
- Metabolism of xenobiotics by cytochrome P450: 1, 4
- Retinol metabolism: 1, 4
- L-lysine biosynthesis V: 1, 1
- Sesquiterpenoid and triterpenoid biosynthesis: 1, 1
- Thiamine metabolism: 1, 1
- Carbon fixation pathways in prokaryotes: 1, 2
- Atrazine degradation: 1, 1
- superpathway of cytosolic glycolysis (plants), pyruvate dehydrogenase and TCA cycle: 1, 1
- superpathway of histidine, purine, and pyrimidine biosynthesis: 1, 2
- sedoheptulose bisphosphate bypass: 1, 1
- Glycosphingolipid biosynthesis - ganglio series: 1, 1
- pentose phosphate pathway (oxidative branch) I: 1, 1
- 2'-deoxymugineic acid phytosiderophore biosynthesis: 1, 1